One subsystem of ecYeastGEM_Std (SysBioChalmers/workshops), a genome-scale metabolic model of Saccharomyces cerevisiae S288C: 204 reactions and 60 genes.

reaction | equation | compartment | EC | gene rule | PMID
3-methyl-2-oxobutanoate decarboxylase (arm) | 3-methyl-2-oxobutanoate + H+ -> pmet_r_0062 | cytoplasm | - | PDC6 [YGR087C] or PDC1 [YLR044C] or PDC5 [YLR134W] | -
3-methyl-2-oxobutanoate decarboxylase (No1) | pmet_r_0062 + 4.4803e-06 prot_P26263 -> CO2 + isobutyraldehyde | cytoplasm | - | PDC6 [YGR087C] | -
aldehyde dehydrogenase (isobutyl alcohol, NAD) (arm) | H+ + isobutyraldehyde + NADH -> pmet_r_0182 | cytoplasm | - | ADH5 [YBR145W] or SFA1 [YDL168W] or ADH1 [YOL086C] | -
aldehyde dehydrogenase (isobutyl alcohol, NAD) (No1) | 3.1281e-05 prot_P38113 + pmet_r_0182 -> isobutanol + NAD | cytoplasm | - | ADH5 [YBR145W] | -
aldehyde dehydrogenase (isobutyl alcohol, NAD) (No2) | 8.0515e-06 prot_P32771 + pmet_r_0182 -> isobutanol + NAD | cytoplasm | - | SFA1 [YDL168W] | -
aldehyde dehydrogenase (isobutyl alcohol, NAD) (No3) | 3.0864e-07 prot_P00330 + pmet_r_0182 -> isobutanol + NAD | cytoplasm | - | ADH1 [YOL086C] | -
aldehyde dehydrogenase (isobutyl alcohol, NADP) (arm) | H+ + isobutyraldehyde + NADPH -> pmet_r_0184 | cytoplasm | - | ADH7 [YCR105W] or ADH6 [YMR318C] | -
aldehyde dehydrogenase (isobutyl alcohol, NADP) (No1) | 4.2735e-05 prot_P25377 + pmet_r_0184 -> isobutanol + NADP(+) | cytoplasm | - | ADH7 [YCR105W] | -
aldehyde dehydrogenase (acetaldehyde, NADP) (No1) | acetaldehyde + H2O + NADP(+) + 1.2626e-05 prot_P54115 -> acetate + 2 H+ + NADPH | cytoplasm | - | ALD6 [YPL061W] | -
acetyl-CoA synthetase (arm) | acetate + ATP + CoA -> pmet_r_0112 | cytoplasm | - | ACS1 [YAL054C] or ACS2 [YLR153C] | -
acetyl-CoA synthetase (No1) | pmet_r_0112 + 4.4516e-06 prot_Q01574 -> acetyl-CoA + AMP + diphosphate | cytoplasm | - | ACS1 [YAL054C] | -
acetyl-CoA synthetase (No2) | pmet_r_0112 + 4.4516e-06 prot_P52910 -> acetyl-CoA + AMP + diphosphate | cytoplasm | - | ACS2 [YLR153C] | -
aldehyde dehydrogenase (indole-3-acetaldehyde, NADP) (No1) | H2O + indol-3-ylacetaldehyde + NADP(+) + 1.2626e-05 prot_P54115 -> 2 H+ + indole-3-acetate + NADPH | cytoplasm | - | ALD6 [YPL061W] | -
aldehyde dehydrogenase (isobutyl alcohol, NADP) (No2) | 3.0864e-07 prot_Q04894 + pmet_r_0184 -> isobutanol + NADP(+) | cytoplasm | - | ADH6 [YMR318C] | -
3-methyl-2-oxobutanoate decarboxylase (No2) | pmet_r_0062 + 4.4803e-06 prot_P06169 -> CO2 + isobutyraldehyde | cytoplasm | - | PDC1 [YLR044C] | -
3-methyl-2-oxobutanoate decarboxylase (No3) | pmet_r_0062 + 4.4803e-06 prot_P16467 -> CO2 + isobutyraldehyde | cytoplasm | - | PDC5 [YLR134W] | -
3-methyl-2-oxopentanoate decarboxylase (arm) | (S)-3-methyl-2-oxopentanoate + H+ -> pmet_r_0064 | cytoplasm | - | THI3 [YDL080C] or PDC6 [YGR087C] or PDC1 [YLR044C] or PDC5 [YLR134W] | -
3-methyl-2-oxopentanoate decarboxylase (No1) | pmet_r_0064 + 0.001462 prot_Q07471 -> 2-methylbutanal + CO2 | cytoplasm | - | THI3 [YDL080C] | -
aldehyde dehydrogenase (2-methylbutanol, NAD) (arm) | 2-methylbutanal + H+ + NADH -> pmet_r_0166 | cytoplasm | - | ADH5 [YBR145W] or SFA1 [YDL168W] or ADH1 [YOL086C] | -
aldehyde dehydrogenase (2-methylbutanol, NAD) (No1) | pmet_r_0166 + 3.1281e-05 prot_P38113 -> 2-methylbutanol + NAD | cytoplasm | - | ADH5 [YBR145W] | -
aldehyde dehydrogenase (2-methylbutanol, NAD) (No2) | pmet_r_0166 + 8.0515e-06 prot_P32771 -> 2-methylbutanol + NAD | cytoplasm | - | SFA1 [YDL168W] | -
aldehyde dehydrogenase (2-methylbutanol, NAD) (No3) | pmet_r_0166 + 3.0864e-07 prot_P00330 -> 2-methylbutanol + NAD | cytoplasm | - | ADH1 [YOL086C] | -
aldehyde dehydrogenase (2-methylbutanol, NADP) (arm) | 2-methylbutanal + H+ + NADPH -> pmet_r_0168 | cytoplasm | - | ADH7 [YCR105W] or YPR1 [YDR368W] or ADH6 [YMR318C] | -
aldehyde dehydrogenase (2-methylbutanol, NADP) (No1) | pmet_r_0168 + 4.2735e-05 prot_P25377 -> 2-methylbutanol + NADP(+) | cytoplasm | - | ADH7 [YCR105W] | -
aldehyde dehydrogenase (2-methylbutanol, NADP) (No2) | 2.3641e-06 prot_Q12458 + pmet_r_0168 -> 2-methylbutanol + NADP(+) | cytoplasm | - | YPR1 [YDR368W] | -
aldehyde dehydrogenase (2-methylbutanol, NADP) (No3) | pmet_r_0168 + 3.0864e-07 prot_Q04894 -> 2-methylbutanol + NADP(+) | cytoplasm | - | ADH6 [YMR318C] | -
3-methyl-2-oxopentanoate decarboxylase (No2) | 4.4803e-06 prot_P26263 + pmet_r_0064 -> 2-methylbutanal + CO2 | cytoplasm | - | PDC6 [YGR087C] | -
3-methyl-2-oxopentanoate decarboxylase (No3) | 4.4803e-06 prot_P06169 + pmet_r_0064 -> 2-methylbutanal + CO2 | cytoplasm | - | PDC1 [YLR044C] | -
3-methyl-2-oxopentanoate decarboxylase (No4) | 4.4803e-06 prot_P16467 + pmet_r_0064 -> 2-methylbutanal + CO2 | cytoplasm | - | PDC5 [YLR134W] | -
4-methyl-2-oxopentanoate decarboxylase (No1) | 4-methyl-2-oxopentanoate + H+ + 3.268e-05 prot_Q07471 -> 3-methylbutanal + CO2 | cytoplasm | - | THI3 [YDL080C] | -
aldehyde dehydrogenase (isoamyl alcohol, NAD) (arm) | 3-methylbutanal + H+ + NADH -> pmet_r_0179 | cytoplasm | - | ADH5 [YBR145W] or SFA1 [YDL168W] or ADH1 [YOL086C] | -
aldehyde dehydrogenase (isoamyl alcohol, NAD) (No1) | 3.1281e-05 prot_P38113 + pmet_r_0179 -> isoamylol + NAD | cytoplasm | - | ADH5 [YBR145W] | -
aldehyde dehydrogenase (isoamyl alcohol, NAD) (No2) | 8.0515e-06 prot_P32771 + pmet_r_0179 -> isoamylol + NAD | cytoplasm | - | SFA1 [YDL168W] | -
aldehyde dehydrogenase (isoamyl alcohol, NAD) (No3) | 3.0864e-07 prot_P00330 + pmet_r_0179 -> isoamylol + NAD | cytoplasm | - | ADH1 [YOL086C] | -
aldehyde dehydrogenase (isoamyl alcohol, NADP) (arm) | 3-methylbutanal + H+ + NADPH -> pmet_r_0181 | cytoplasm | - | ADH7 [YCR105W] or ADH6 [YMR318C] | -
aldehyde dehydrogenase (isoamyl alcohol, NADP) (No1) | 2.8993e-08 prot_P25377 + pmet_r_0181 -> isoamylol + NADP(+) | cytoplasm | - | ADH7 [YCR105W] | -
aldehyde dehydrogenase (isoamyl alcohol, NADP) (No2) | 3.0864e-07 prot_Q04894 + pmet_r_0181 -> isoamylol + NADP(+) | cytoplasm | - | ADH6 [YMR318C] | -
acetyl-CoA synthetase nuclear (No1) | acetate [nucleus] + ATP [nucleus] + CoA [nucleus] + 4.4516e-06 prot_P52910 [cytoplasm] -> acetyl-CoA [nucleus] + AMP [nucleus] + diphosphate [nucleus] | several | - | ACS2 [YLR153C] | -
mitochondrial alcohol dehydrogenase (arm) | acetaldehyde + H+ + NADH -> pmet_r_0165 | mitochondrion | - | ADH4 [YGL256W] or ADH3 [YMR083W] | -
mitochondrial alcohol dehydrogenase (No1) | pmet_r_0165 [mitochondrion] + 3.0864e-07 prot_P10127 [cytoplasm] -> ethanol [mitochondrion] + NAD [mitochondrion] | several | - | ADH4 [YGL256W] | -
mitochondrial alcohol dehydrogenase (No2) | pmet_r_0165 [mitochondrion] + 9.8155e-07 prot_P07246 [cytoplasm] -> ethanol [mitochondrion] + NAD [mitochondrion] | several | - | ADH3 [YMR083W] | -
aldehyde dehydrogenase (2-methylbutanol, NAD) (arm) | 2-methylbutanal + H+ + NADH -> pmet_r_0167 | mitochondrion | - | ADH4 [YGL256W] or ADH3 [YMR083W] | -
aldehyde dehydrogenase (2-methylbutanol, NAD) (No1) | 3.0864e-07 prot_P10127 [cytoplasm] + pmet_r_0167 [mitochondrion] -> 2-methylbutanol [mitochondrion] + NAD [mitochondrion] | several | - | ADH4 [YGL256W] | -
aldehyde dehydrogenase (2-methylbutanol, NAD) (No2) | 3.1281e-05 prot_P07246 [cytoplasm] + pmet_r_0167 [mitochondrion] -> 2-methylbutanol [mitochondrion] + NAD [mitochondrion] | several | - | ADH3 [YMR083W] | -
aldehyde dehydrogenase (2-phenylethanol, NAD) (arm) | H+ + NADH + phenylacetaldehyde -> pmet_r_0169 | cytoplasm | - | ADH5 [YBR145W] or SFA1 [YDL168W] or ADH1 [YOL086C] | -
aldehyde dehydrogenase (2-phenylethanol, NAD) (No1) | 3.1281e-05 prot_P38113 + pmet_r_0169 -> 2-phenylethanol + NAD | cytoplasm | - | ADH5 [YBR145W] | -
aldehyde dehydrogenase (2-phenylethanol, NAD) (No2) | 8.0515e-06 prot_P32771 + pmet_r_0169 -> 2-phenylethanol + NAD | cytoplasm | - | SFA1 [YDL168W] | -
aldehyde dehydrogenase (2-phenylethanol, NAD) (No3) | 3.0864e-07 prot_P00330 + pmet_r_0169 -> 2-phenylethanol + NAD | cytoplasm | - | ADH1 [YOL086C] | -
aldehyde dehydrogenase (2-phenylethanol, NAD) (arm) | H+ + NADH + phenylacetaldehyde -> pmet_r_0170 | mitochondrion | - | ADH4 [YGL256W] or ADH3 [YMR083W] | -
aldehyde dehydrogenase (2-phenylethanol, NAD) (No1) | 3.0864e-07 prot_P10127 [cytoplasm] + pmet_r_0170 [mitochondrion] -> 2-phenylethanol [mitochondrion] + NAD [mitochondrion] | several | - | ADH4 [YGL256W] | -
aldehyde dehydrogenase (2-phenylethanol, NAD) (No2) | 3.1281e-05 prot_P07246 [cytoplasm] + pmet_r_0170 [mitochondrion] -> 2-phenylethanol [mitochondrion] + NAD [mitochondrion] | several | - | ADH3 [YMR083W] | -
aldehyde dehydrogenase (2-phenylethanol, NADP) (arm) | H+ + NADPH + phenylacetaldehyde -> pmet_r_0171 | cytoplasm | - | ADH7 [YCR105W] or ADH6 [YMR318C] | -
aldehyde dehydrogenase (2-phenylethanol, NADP) (No1) | 4.2735e-05 prot_P25377 + pmet_r_0171 -> 2-phenylethanol + NADP(+) | cytoplasm | - | ADH7 [YCR105W] | -
aldehyde dehydrogenase (2-phenylethanol, NADP) (No2) | 3.0864e-07 prot_Q04894 + pmet_r_0171 -> 2-phenylethanol + NADP(+) | cytoplasm | - | ADH6 [YMR318C] | -
aldehyde dehydrogenase (3-aminopropanal, NAD) (arm) | 3-aminopropanal + H2O + NAD -> pmet_r_0172 | cytoplasm | - | HFD1 [YMR110C] or ALD3 [YMR169C] or ALD2 [YMR170C] | -
aldehyde dehydrogenase (3-aminopropanal, NAD) (No1) | pmet_r_0172 + 4.1152e-06 prot_Q04458 -> beta-alanine + 2 H+ + NADH | cytoplasm | - | HFD1 [YMR110C] | -
aldehyde dehydrogenase (3-aminopropanal, NAD) (No2) | pmet_r_0172 + 4.1152e-06 prot_P54114 -> beta-alanine + 2 H+ + NADH | cytoplasm | - | ALD3 [YMR169C] | -
aldehyde dehydrogenase (3-aminopropanal, NAD) (No3) | pmet_r_0172 + 8.7627e-06 prot_P47771 -> beta-alanine + 2 H+ + NADH | cytoplasm | - | ALD2 [YMR170C] | -
aldehyde dehydrogenase (acetylaldehyde, NAD) (No1) | acetaldehyde [mitochondrion] + H2O [mitochondrion] + NAD [mitochondrion] + 7.7375e-06 prot_P46367 [cytoplasm] -> acetate [mitochondrion] + 2 H+ [mitochondrion] + NADH [mitochondrion] | several | - | ALD4 [YOR374W] | -
acetyl-CoA synthetase (No1) | acetate [mitochondrion] + ATP [mitochondrion] + CoA [mitochondrion] + 4.4516e-06 prot_Q01574 [cytoplasm] -> acetyl-CoA [mitochondrion] + AMP [mitochondrion] + diphosphate [mitochondrion] | several | - | ACS1 [YAL054C] | -
aldehyde dehydrogenase (acetylaldehyde, NADP) (arm) | acetaldehyde + H2O + NADP(+) -> pmet_r_0175 | mitochondrion | - | ALD5 [YER073W] or ALD4 [YOR374W] | -
aldehyde dehydrogenase (acetylaldehyde, NADP) (No1) | pmet_r_0175 [mitochondrion] + 7.7375e-06 prot_P40047 [cytoplasm] -> acetate [mitochondrion] + 2 H+ [mitochondrion] + NADPH [mitochondrion] | several | - | ALD5 [YER073W] | -
aldehyde dehydrogenase (acetylaldehyde, NADP) (No2) | 7.7375e-06 prot_P46367 [cytoplasm] + pmet_r_0175 [mitochondrion] -> acetate [mitochondrion] + 2 H+ [mitochondrion] + NADPH [mitochondrion] | several | - | ALD4 [YOR374W] | -
aldehyde dehydrogenase (indole-3-acetaldehyde, NAD) (No1) | H2O [mitochondrion] + indol-3-ylacetaldehyde [mitochondrion] + NAD [mitochondrion] + 3.9085e-06 prot_P46367 [cytoplasm] -> 2 H+ [mitochondrion] + indole-3-acetate [mitochondrion] + NADH [mitochondrion] | several | - | ALD4 [YOR374W] | -
aldehyde dehydrogenase (indole-3-acetaldehyde, NADP) (arm) | H2O + indol-3-ylacetaldehyde + NADP(+) -> pmet_r_0178 | mitochondrion | - | ALD5 [YER073W] or ALD4 [YOR374W] | -
aldehyde dehydrogenase (indole-3-acetaldehyde, NADP) (No1) | 3.9085e-06 prot_P40047 [cytoplasm] + pmet_r_0178 [mitochondrion] -> 2 H+ [mitochondrion] + indole-3-acetate [mitochondrion] + NADPH [mitochondrion] | several | - | ALD5 [YER073W] | -
aldehyde dehydrogenase (indole-3-acetaldehyde, NADP) (No2) | 3.9085e-06 prot_P46367 [cytoplasm] + pmet_r_0178 [mitochondrion] -> 2 H+ [mitochondrion] + indole-3-acetate [mitochondrion] + NADPH [mitochondrion] | several | - | ALD4 [YOR374W] | -
aldehyde dehydrogenase (isoamyl alcohol, NAD) (arm) | 3-methylbutanal + H+ + NADH -> pmet_r_0180 | mitochondrion | - | ADH4 [YGL256W] or ADH3 [YMR083W] | -
aldehyde dehydrogenase (isoamyl alcohol, NAD) (No1) | 3.0864e-07 prot_P10127 [cytoplasm] + pmet_r_0180 [mitochondrion] -> isoamylol [mitochondrion] + NAD [mitochondrion] | several | - | ADH4 [YGL256W] | -
aldehyde dehydrogenase (isoamyl alcohol, NAD) (No2) | 3.1281e-05 prot_P07246 [cytoplasm] + pmet_r_0180 [mitochondrion] -> isoamylol [mitochondrion] + NAD [mitochondrion] | several | - | ADH3 [YMR083W] | -
aldehyde dehydrogenase (isobutyl alcohol, NAD) (arm) | H+ + isobutyraldehyde + NADH -> pmet_r_0183 | mitochondrion | - | ADH4 [YGL256W] or ADH3 [YMR083W] | -
aldehyde dehydrogenase (isobutyl alcohol, NAD) (No1) | 3.0864e-07 prot_P10127 [cytoplasm] + pmet_r_0183 [mitochondrion] -> isobutanol [mitochondrion] + NAD [mitochondrion] | several | - | ADH4 [YGL256W] | -
aldehyde dehydrogenase (isobutyl alcohol, NAD) (No2) | 3.1281e-05 prot_P07246 [cytoplasm] + pmet_r_0183 [mitochondrion] -> isobutanol [mitochondrion] + NAD [mitochondrion] | several | - | ADH3 [YMR083W] | -
aldehyde dehydrogenase (phenylacetaldehyde, NAD) (arm) | H2O + NAD + phenylacetaldehyde -> pmet_r_0185 | cytoplasm | - | ALD3 [YMR169C] or ALD2 [YMR170C] | -
aldehyde dehydrogenase (phenylacetaldehyde, NAD) (No1) | 5.5556e-06 prot_P54114 + pmet_r_0185 -> 2 H+ + NADH + phenylacetic acid | cytoplasm | - | ALD3 [YMR169C] | -
aldehyde dehydrogenase (phenylacetaldehyde, NAD) (No2) | 8.7627e-06 prot_P47771 + pmet_r_0185 -> 2 H+ + NADH + phenylacetic acid | cytoplasm | - | ALD2 [YMR170C] | -
aldehyde dehydrogenase (tryptophol, NAD) (arm) | H+ + indol-3-ylacetaldehyde + NADH -> pmet_r_0187 | mitochondrion | - | ADH4 [YGL256W] or ADH3 [YMR083W] | -
aldehyde dehydrogenase (tryptophol, NAD) (No1) | 3.0864e-07 prot_P10127 [cytoplasm] + pmet_r_0187 [mitochondrion] -> NAD [mitochondrion] + tryptophol [mitochondrion] | several | - | ADH4 [YGL256W] | -
aldehyde dehydrogenase (tryptophol, NAD) (No2) | 3.1281e-05 prot_P07246 [cytoplasm] + pmet_r_0187 [mitochondrion] -> NAD [mitochondrion] + tryptophol [mitochondrion] | several | - | ADH3 [YMR083W] | -
Aminobutyraldehyde dehydrogenase (No1) | 4-aminobutanal [mitochondrion] + H2O [mitochondrion] + NAD [mitochondrion] + 3.9085e-06 prot_P46367 [cytoplasm] -> gamma-aminobutyrate [mitochondrion] + 2 H+ [mitochondrion] + NADH [mitochondrion] | several | - | ALD4 [YOR374W] | -
formaldehyde dehydrogenase (No1) | formaldehyde + glutathione + NAD + 0.00021701 prot_P32771 -> H+ + NADH + S-formylglutathione | cytoplasm | - | SFA1 [YDL168W] | -
glycine cleavage system (No1) | L-glycine [mitochondrion] + NAD [mitochondrion] + THF [mitochondrion] + 1.6898e-07 prot_P09624 [cytoplasm] + 1.6898e-07 prot_P39726 [cytoplasm] + 1.6898e-07 prot_P48015 [cytoplasm] + 1.6898e-07 prot_P49095 [cytoplasm] -> 5,10-methylenetetrahydrofolate [mitochondrion] + ammonium [mitochondrion] + CO2 [mitochondrion] + NADH [mitochondrion] | several | - | GCV3 [YAL044C] and GCV1 [YDR019C] and LPD1 [YFL018C] and GCV2 [YMR189W] | -
hexokinase (D-fructose:ATP) (arm) | ATP + D-fructose -> pmet_r_0533 | cytoplasm | - | NGK1 [YLR446W] or HXK1 [YFR053C] or HXK2 [YGL253W] | -
hexokinase (D-fructose:ATP) (No1) | pmet_r_0533 + 4.4587e-06 prot_Q06204 -> ADP + D-fructose 6-phosphate + H+ | cytoplasm | - | NGK1 [YLR446W] | -
phosphofructokinase (arm) | ATP + D-fructose 6-phosphate -> pmet_r_0886 | cytoplasm | - | PFK2 [YMR205C] or (PFK1 [YGR240C] and PFK2 [YMR205C]) | -
phosphofructokinase (No1) | pmet_r_0886 + 7.7809e-07 prot_P16862 -> ADP + D-fructose 1,6-bisphosphate + H+ | cytoplasm | - | PFK2 [YMR205C] | -
fructose-bisphosphatase (No1) | D-fructose 1,6-bisphosphate + H2O + 3.9853e-06 prot_P09201 -> D-fructose 6-phosphate + phosphate | cytoplasm | - | FBP1 [YLR377C] | -
glucose-6-phosphate isomerase (reversible) (No1) | D-fructose 6-phosphate + 4.0552e-07 prot_P12709 -> D-glucose 6-phosphate | cytoplasm | - | PGI1 [YBR196C] | -
glucose-6-phosphate isomerase (No1) | D-glucose 6-phosphate + 4.0552e-07 prot_P12709 -> D-fructose 6-phosphate | cytoplasm | - | PGI1 [YBR196C] | -
phosphoglucomutase (arm) | D-glucose 6-phosphate -> pmet_r_0888 | cytoplasm | - | PGM2 [YMR105C] or PGM1 [YKL127W] | -
phosphoglucomutase (No1) | pmet_r_0888 + 1.292e-06 prot_P37012 -> D-glucose 1-phosphate | cytoplasm | - | PGM2 [YMR105C] | -
phosphoglucomutase (reversible) (arm) | D-glucose 1-phosphate -> pmet_r_0888_REV | cytoplasm | - | PGM2 [YMR105C] or PGM1 [YKL127W] | -
phosphoglucomutase (reversible) (No1) | 1.292e-06 prot_P37012 + pmet_r_0888_REV -> D-glucose 6-phosphate | cytoplasm | - | PGM2 [YMR105C] | -
phosphoglucomutase (reversible) (No2) | 1.292e-06 prot_P33401 + pmet_r_0888_REV -> D-glucose 6-phosphate | cytoplasm | - | PGM1 [YKL127W] | -
phosphoglucomutase (No2) | pmet_r_0888 + 1.292e-06 prot_P33401 -> D-glucose 1-phosphate | cytoplasm | - | PGM1 [YKL127W] | -
fructose-bisphosphate aldolase (No1) | D-fructose 1,6-bisphosphate + 8.547e-06 prot_P14540 -> dihydroxyacetone phosphate + glyceraldehyde 3-phosphate | cytoplasm | - | FBA1 [YKL060C] | -
triose-phosphate isomerase (No1) | dihydroxyacetone phosphate + 3.2067e-08 prot_P00942 -> glyceraldehyde 3-phosphate | cytoplasm | - | TPI1 [YDR050C] | -
glyceraldehyde-3-phosphate dehydrogenase (arm) | glyceraldehyde 3-phosphate + NAD + phosphate -> pmet_r_0486 | cytoplasm | - | TDH3 [YGR192C] or TDH1 [YJL052W] or TDH2 [YJR009C] | -
glyceraldehyde-3-phosphate dehydrogenase (No1) | pmet_r_0486 + 3.0525e-05 prot_P00359 -> 1,3-bisphospho-D-glycerate + H+ + NADH | cytoplasm | - | TDH3 [YGR192C] | -
diphosphoglyceromutase (No1) | 1,3-bisphospho-D-glycerate + 4.8225e-07 prot_P00950 -> 2,3-bisphospho-D-glyceric acid + H+ | cytoplasm | - | GPM1 [YKL152C] | -
diphosphoglyceromutase (reversible) (No1) | 2,3-bisphospho-D-glyceric acid + H+ + 4.8225e-07 prot_P00950 -> 1,3-bisphospho-D-glycerate | cytoplasm | - | GPM1 [YKL152C] | -
phosphoglycerate kinase (No1) | 1,3-bisphospho-D-glycerate + ADP + 5.1757e-07 prot_P00560 -> 3-phosphonato-D-glycerate(3-) + ATP | cytoplasm | - | PGK1 [YCR012W] | -
phosphoglycerate mutase (arm) | 3-phosphonato-D-glycerate(3-) -> pmet_r_0893 | cytoplasm | - | YOR283W or GPM1 [YKL152C] | -
phosphoglycerate mutase (No1) | pmet_r_0893 + 3.3347e-07 prot_Q12040 -> 2-phospho-D-glyceric acid | cytoplasm | - | YOR283W | -
enolase (arm) | 2-phospho-D-glyceric acid -> pmet_r_0366 | cytoplasm | - | ERR2 [YPL281C] or ENO1 [YGR254W] or ENO2 [YHR174W] or ERR3 [YMR323W] or ERR1 [YOR393W] | -
enolase (No1) | pmet_r_0366 + 1.2077e-06 prot_P0CX11 -> H2O + phosphoenolpyruvate | cytoplasm | - | ERR2 [YPL281C] | -
pyruvate kinase (arm) | ADP + H+ + phosphoenolpyruvate -> pmet_r_0962 | cytoplasm | - | CDC19 [YAL038W] or PYK2 [YOR347C] | -
pyruvate kinase (No1) | pmet_r_0962 + 1.1973e-06 prot_P00549 -> ATP + pyruvate | cytoplasm | - | CDC19 [YAL038W] | -
pyruvate decarboxylase (arm) | H+ + pyruvate -> pmet_r_0959 | cytoplasm | - | PDC6 [YGR087C] or PDC1 [YLR044C] or PDC5 [YLR134W] | -
pyruvate decarboxylase (No1) | 4.4803e-06 prot_P26263 + pmet_r_0959 -> acetaldehyde + CO2 | cytoplasm | - | PDC6 [YGR087C] | -
acetaldehyde condensation (arm) | 2 acetaldehyde -> pmet_r_0095 | cytoplasm | - | PDC6 [YGR087C] or PDC1 [YLR044C] or PDC5 [YLR134W] | -
acetaldehyde condensation (No1) | 4.4803e-06 prot_P26263 + pmet_r_0095 -> (R)-acetoin | cytoplasm | - | PDC6 [YGR087C] | -
acetaldehyde condensation (No2) | 4.4803e-06 prot_P06169 + pmet_r_0095 -> (R)-acetoin | cytoplasm | - | PDC1 [YLR044C] | -
acetaldehyde condensation (No3) | 4.4803e-06 prot_P16467 + pmet_r_0095 -> (R)-acetoin | cytoplasm | - | PDC5 [YLR134W] | -
pyruvate decarboxylase (acetoin-forming) (arm) | acetaldehyde + H+ + pyruvate -> pmet_r_0960 | cytoplasm | - | PDC6 [YGR087C] or PDC1 [YLR044C] or PDC5 [YLR134W] | -
pyruvate decarboxylase (acetoin-forming) (No1) | 4.4803e-06 prot_P26263 + pmet_r_0960 -> (R)-acetoin + CO2 | cytoplasm | - | PDC6 [YGR087C] | -
pyruvate decarboxylase (acetoin-forming) (No2) | 1.91571e-06 prot_P06169 + pmet_r_0960 -> (R)-acetoin + CO2 | cytoplasm | - | PDC1 [YLR044C] | -
pyruvate decarboxylase (acetoin-forming) (No3) | 4.4803e-06 prot_P16467 + pmet_r_0960 -> (R)-acetoin + CO2 | cytoplasm | - | PDC5 [YLR134W] | -
alcohol dehydrogenase, (acetaldehyde to ethanol) (arm) | acetaldehyde + H+ + NADH -> pmet_r_2115 | cytoplasm | - | ADH5 [YBR145W] or ADH1 [YOL086C] | -
alcohol dehydrogenase, (acetaldehyde to ethanol) (No1) | 9.8155e-07 prot_P38113 + pmet_r_2115 -> ethanol + NAD | cytoplasm | - | ADH5 [YBR145W] | -
alcohol dehydrogenase (ethanol to acetaldehyde) (No1) | ethanol + NAD + 1.9425e-06 prot_P00331 -> acetaldehyde + H+ + NADH | cytoplasm | - | ADH2 [YMR303C] | -
acetaldehyde dehydrogenase (arm) | acetaldehyde + H2O + NAD -> pmet_r_2116 | cytoplasm | - | HFD1 [YMR110C] or ALD2 [YMR170C] or ALD5 [YER073W] or ALD4 [YOR374W] | -
acetaldehyde dehydrogenase (No1) | 1.41e-05 prot_Q04458 + pmet_r_2116 -> acetate + H+ + NADH | cytoplasm | - | HFD1 [YMR110C] | -
acetaldehyde dehydrogenase (No2) | 8.7627e-06 prot_P47771 + pmet_r_2116 -> acetate + H+ + NADH | cytoplasm | - | ALD2 [YMR170C] | -
acetaldehyde dehydrogenase (No3) | 7.7375e-06 prot_P40047 + pmet_r_2116 -> acetate + H+ + NADH | cytoplasm | - | ALD5 [YER073W] | -
acetaldehyde dehydrogenase (No4) | 7.7375e-06 prot_P46367 + pmet_r_2116 -> acetate + H+ + NADH | cytoplasm | - | ALD4 [YOR374W] | -
alcohol dehydrogenase, (acetaldehyde to ethanol) (No2) | 3.0864e-07 prot_P00330 + pmet_r_2115 -> ethanol + NAD | cytoplasm | - | ADH1 [YOL086C] | -
pyruvate decarboxylase (No2) | 1.91571e-06 prot_P06169 + pmet_r_0959 -> acetaldehyde + CO2 | cytoplasm | - | PDC1 [YLR044C] | -
pyruvate decarboxylase (No3) | 4.4803e-06 prot_P16467 + pmet_r_0959 -> acetaldehyde + CO2 | cytoplasm | - | PDC5 [YLR134W] | -
pyruvate kinase (No2) | pmet_r_0962 + 1.1973e-06 prot_P52489 -> ATP + pyruvate | cytoplasm | - | PYK2 [YOR347C] | -
enolase (reversible) (arm) | H2O + phosphoenolpyruvate -> pmet_r_0366_REV | cytoplasm | - | ERR2 [YPL281C] or ENO1 [YGR254W] or ENO2 [YHR174W] or ERR3 [YMR323W] or ERR1 [YOR393W] | -
enolase (reversible) (No1) | 8.1531e-06 prot_P0CX11 + pmet_r_0366_REV -> 2-phospho-D-glyceric acid | cytoplasm | - | ERR2 [YPL281C] | -
phosphoglycerate mutase (reversible) (arm) | 2-phospho-D-glyceric acid -> pmet_r_0893_REV | cytoplasm | - | YOR283W or GPM1 [YKL152C] | -
phosphoglycerate mutase (reversible) (No1) | 3.3347e-07 prot_Q12040 + pmet_r_0893_REV -> 3-phosphonato-D-glycerate(3-) | cytoplasm | - | YOR283W | -
phosphoglycerate kinase (reversible) (No1) | 3-phosphonato-D-glycerate(3-) + ATP + 5.1757e-07 prot_P00560 -> 1,3-bisphospho-D-glycerate + ADP | cytoplasm | - | PGK1 [YCR012W] | -
glyceraldehyde-3-phosphate dehydrogenase (reversible) (arm) | 1,3-bisphospho-D-glycerate + H+ + NADH -> pmet_r_0486_REV | cytoplasm | - | TDH3 [YGR192C] or TDH1 [YJL052W] or TDH2 [YJR009C] | -
glyceraldehyde-3-phosphate dehydrogenase (reversible) (No1) | 3.0525e-05 prot_P00359 + pmet_r_0486_REV -> glyceraldehyde 3-phosphate + NAD + phosphate | cytoplasm | - | TDH3 [YGR192C] | -
fructose-bisphosphate aldolase (reversible) (No1) | dihydroxyacetone phosphate + glyceraldehyde 3-phosphate + 8.547e-06 prot_P14540 -> D-fructose 1,6-bisphosphate | cytoplasm | - | FBA1 [YKL060C] | -
triose-phosphate isomerase (reversible) (No1) | glyceraldehyde 3-phosphate + 3.2067e-08 prot_P00942 -> dihydroxyacetone phosphate | cytoplasm | - | TPI1 [YDR050C] | -
D-fructose 1-phosphate D-glyceraldehyde-3-phosphate-lyase (reversible) (No1) | D-glyceraldehyde + dihydroxyacetone phosphate -> D-fructose 1-phosphate | cytoplasm | - | FBA1 [YKL060C] | -
D-fructose 1-phosphate D-glyceraldehyde-3-phosphate-lyase (No1) | D-fructose 1-phosphate -> D-glyceraldehyde + dihydroxyacetone phosphate | cytoplasm | - | FBA1 [YKL060C] | -
sedoheptulose 1,7-bisphosphate D-glyceraldehyde-3-phosphate-lyase (reversible) (No1) | D-erythrose 4-phosphate + dihydroxyacetone phosphate -> sedoheptulose 1,7-bisphosphate | cytoplasm | - | FBA1 [YKL060C] | -
sedoheptulose 1,7-bisphosphate D-glyceraldehyde-3-phosphate-lyase (No1) | sedoheptulose 1,7-bisphosphate -> D-erythrose 4-phosphate + dihydroxyacetone phosphate | cytoplasm | - | FBA1 [YKL060C] | -
sedoheptulose bisphosphatase (No1) | sedoheptulose 1,7-bisphosphate + 6.6138e-05 prot_P36136 -> phosphate + sedoheptulose 7-phosphate | cytoplasm | - | SHB17 [YKR043C] | -
phosphofructokinase (s7p) (arm) | ATP + sedoheptulose 7-phosphate -> pmet_r_0887 | cytoplasm | - | PFK2 [YMR205C] or (PFK1 [YGR240C] and PFK2 [YMR205C]) | -
phosphofructokinase (s7p) (No1) | 7.7809e-07 prot_P16862 + pmet_r_0887 -> ADP + H+ + sedoheptulose 1,7-bisphosphate | cytoplasm | - | PFK2 [YMR205C] | -
phosphofructokinase (s7p) (No2) | 4.3268e-07 prot_P16862 + 4.3268e-07 prot_P16861 + pmet_r_0887 -> ADP + H+ + sedoheptulose 1,7-bisphosphate | cytoplasm | - | PFK1 [YGR240C] and PFK2 [YMR205C] | -
glyceraldehyde-3-phosphate dehydrogenase (reversible) (No2) | 9.57854e-06 prot_P00360 + pmet_r_0486_REV -> glyceraldehyde 3-phosphate + NAD + phosphate | cytoplasm | - | TDH1 [YJL052W] | -
glyceraldehyde-3-phosphate dehydrogenase (reversible) (No3) | 1.66334e-05 prot_P00358 + pmet_r_0486_REV -> glyceraldehyde 3-phosphate + NAD + phosphate | cytoplasm | - | TDH2 [YJR009C] | -
phosphoglycerate mutase (reversible) (No2) | 4.8225e-07 prot_P00950 + pmet_r_0893_REV -> 3-phosphonato-D-glycerate(3-) | cytoplasm | - | GPM1 [YKL152C] | -
enolase (reversible) (No2) | 1.20773e-06 prot_P00924 + pmet_r_0366_REV -> 2-phospho-D-glyceric acid | cytoplasm | - | ENO1 [YGR254W] | -
enolase (reversible) (No3) | 3.9124e-06 prot_P00925 + pmet_r_0366_REV -> 2-phospho-D-glyceric acid | cytoplasm | - | ENO2 [YHR174W] | -
enolase (reversible) (No4) | 8.1531e-06 prot_P42222 + pmet_r_0366_REV -> 2-phospho-D-glyceric acid | cytoplasm | - | ERR3 [YMR323W] | -
enolase (reversible) (No5) | 8.1531e-06 prot_P0CX10 + pmet_r_0366_REV -> 2-phospho-D-glyceric acid | cytoplasm | - | ERR1 [YOR393W] | -
enolase (No2) | pmet_r_0366 + 1.20773e-06 prot_P00924 -> H2O + phosphoenolpyruvate | cytoplasm | - | ENO1 [YGR254W] | -
enolase (No3) | pmet_r_0366 + 3.9124e-06 prot_P00925 -> H2O + phosphoenolpyruvate | cytoplasm | - | ENO2 [YHR174W] | -
enolase (No4) | pmet_r_0366 + 1.2077e-06 prot_P42222 -> H2O + phosphoenolpyruvate | cytoplasm | - | ERR3 [YMR323W] | -
enolase (No5) | pmet_r_0366 + 1.2077e-06 prot_P0CX10 -> H2O + phosphoenolpyruvate | cytoplasm | - | ERR1 [YOR393W] | -
phosphoglycerate mutase (No2) | 4.8225e-07 prot_P00950 + pmet_r_0893 -> 2-phospho-D-glyceric acid | cytoplasm | - | GPM1 [YKL152C] | -
glyceraldehyde-3-phosphate dehydrogenase (No2) | pmet_r_0486 + 9.57854e-06 prot_P00360 -> 1,3-bisphospho-D-glycerate + H+ + NADH | cytoplasm | - | TDH1 [YJL052W] | -
glyceraldehyde-3-phosphate dehydrogenase (No3) | pmet_r_0486 + 1.66334e-05 prot_P00358 -> 1,3-bisphospho-D-glycerate + H+ + NADH | cytoplasm | - | TDH2 [YJR009C] | -
phosphofructokinase (No2) | pmet_r_0886 + 4.3268e-07 prot_P16862 + 4.3268e-07 prot_P16861 -> ADP + D-fructose 1,6-bisphosphate + H+ | cytoplasm | - | PFK1 [YGR240C] and PFK2 [YMR205C] | -
hexokinase (D-fructose:ATP) (No2) | pmet_r_0533 + 1.0138e-06 prot_P04806 -> ADP + D-fructose 6-phosphate + H+ | cytoplasm | - | HXK1 [YFR053C] | -
hexokinase (D-fructose:ATP) (No3) | pmet_r_0533 + 2.1924e-06 prot_P04807 -> ADP + D-fructose 6-phosphate + H+ | cytoplasm | - | HXK2 [YGL253W] | -
hexokinase (D-glucose:ATP) (arm) | ATP + D-glucose -> pmet_r_0534 | cytoplasm | - | NGK1 [YLR446W] or GLK1 [YCL040W] or HXK1 [YFR053C] or HXK2 [YGL253W] | -
hexokinase (D-glucose:ATP) (No1) | 0.00016633 prot_Q06204 + pmet_r_0534 -> ADP + D-glucose 6-phosphate + H+ | cytoplasm | - | NGK1 [YLR446W] | -
hexokinase (D-glucose:ATP) (No2) | pmet_r_0534 + 1.0138e-06 prot_P17709 -> ADP + D-glucose 6-phosphate + H+ | cytoplasm | - | GLK1 [YCL040W] | -
hexokinase (D-glucose:ATP) (No3) | 1.0138e-06 prot_P04806 + pmet_r_0534 -> ADP + D-glucose 6-phosphate + H+ | cytoplasm | - | HXK1 [YFR053C] | -
hexokinase (D-glucose:ATP) (No4) | 2.1924e-06 prot_P04807 + pmet_r_0534 -> ADP + D-glucose 6-phosphate + H+ | cytoplasm | - | HXK2 [YGL253W] | -
hexokinase (D-mannose:ATP) (arm) | ATP + D-mannose -> pmet_r_0535 | cytoplasm | - | NGK1 [YLR446W] or HXK1 [YFR053C] or HXK2 [YGL253W] | -
hexokinase (D-mannose:ATP) (No1) | 4.4587e-06 prot_Q06204 + pmet_r_0535 -> ADP + D-mannose 6-phosphate + H+ | cytoplasm | - | NGK1 [YLR446W] | -
hexokinase (D-mannose:ATP) (No2) | 1.0138e-06 prot_P04806 + pmet_r_0535 -> ADP + D-mannose 6-phosphate + H+ | cytoplasm | - | HXK1 [YFR053C] | -
hexokinase (D-mannose:ATP) (No3) | 2.1924e-06 prot_P04807 + pmet_r_0535 -> ADP + D-mannose 6-phosphate + H+ | cytoplasm | - | HXK2 [YGL253W] | -
indole-3-pyruvate decarboxylase (arm) | H+ + indole-3-pyruvate -> pmet_r_0567 | cytoplasm | - | PDC6 [YGR087C] or PDC1 [YLR044C] or PDC5 [YLR134W] | -
indole-3-pyruvate decarboxylase (No1) | 4.4803e-06 prot_P26263 + pmet_r_0567 -> CO2 + indol-3-ylacetaldehyde | cytoplasm | - | PDC6 [YGR087C] | -
aldehyde dehydrogenase (tryptophol, NAD) (arm) | H+ + indol-3-ylacetaldehyde + NADH -> pmet_r_0186 | cytoplasm | - | ADH5 [YBR145W] or SFA1 [YDL168W] or ADH1 [YOL086C] | -
aldehyde dehydrogenase (tryptophol, NAD) (No1) | 3.1281e-05 prot_P38113 + pmet_r_0186 -> NAD + tryptophol | cytoplasm | - | ADH5 [YBR145W] | -
aldehyde dehydrogenase (tryptophol, NAD) (No2) | 8.0515e-06 prot_P32771 + pmet_r_0186 -> NAD + tryptophol | cytoplasm | - | SFA1 [YDL168W] | -
aldehyde dehydrogenase (tryptophol, NAD) (No3) | 3.0864e-07 prot_P00330 + pmet_r_0186 -> NAD + tryptophol | cytoplasm | - | ADH1 [YOL086C] | -
indole-3-pyruvate decarboxylase (No2) | 1.91571e-06 prot_P06169 + pmet_r_0567 -> CO2 + indol-3-ylacetaldehyde | cytoplasm | - | PDC1 [YLR044C] | -
indole-3-pyruvate decarboxylase (No3) | 4.4803e-06 prot_P16467 + pmet_r_0567 -> CO2 + indol-3-ylacetaldehyde | cytoplasm | - | PDC5 [YLR134W] | -
phosphoenolpyruvate carboxykinase (No1) | ATP + oxaloacetate + 4.4803e-06 prot_P10963 -> ADP + CO2 + phosphoenolpyruvate | cytoplasm | - | PCK1 [YKR097W] | -
pyruvate dehydrogenase (No1) | CoA [mitochondrion] + NAD [mitochondrion] + pyruvate [mitochondrion] + 3.9739e-06 prot_P09624 [cytoplasm] + 3.9739e-06 prot_P12695 [cytoplasm] + 3.9739e-06 prot_P16387 [cytoplasm] + 3.9739e-06 prot_P16451 [cytoplasm] + 3.9739e-06 prot_P32473 [cytoplasm] -> acetyl-CoA [mitochondrion] + CO2 [mitochondrion] + NADH [mitochondrion] | several | - | PDB1 [YBR221C] and PDA1 [YER178W] and LPD1 [YFL018C] and PDX1 [YGR193C] and LAT1 [YNL071W] | -
tetrahydrofolate aminomethyltransferase (No1) | 5,10-methenyl-THF [mitochondrion] + H2O [mitochondrion] + 1.6898e-07 prot_P09624 [cytoplasm] + 1.6898e-07 prot_P39726 [cytoplasm] + 1.6898e-07 prot_P48015 [cytoplasm] + 1.6898e-07 prot_P49095 [cytoplasm] -> 5-formyltetrahydrofolic acid [mitochondrion] + H+ [mitochondrion] | several | - | GCV3 [YAL044C] and GCV1 [YDR019C] and LPD1 [YFL018C] and GCV2 [YMR189W] | -
glycine-cleavage complex (lipoamide) (No1) | H+ [mitochondrion] + L-glycine [mitochondrion] + lipoamide [mitochondrion] + 4.2801e-07 prot_P09624 [cytoplasm] + 4.2801e-07 prot_P39726 [cytoplasm] + 4.2801e-07 prot_P48015 [cytoplasm] + 4.2801e-07 prot_P49095 [cytoplasm] -> CO2 [mitochondrion] + S(8)-aminomethyldihydrolipoamide [mitochondrion] | several | - | GCV3 [YAL044C] and GCV1 [YDR019C] and LPD1 [YFL018C] and GCV2 [YMR189W] | -
glycine-cleavage system (lipoamide) (No1) | S(8)-aminomethyldihydrolipoamide [mitochondrion] + THF [mitochondrion] + 1.6898e-07 prot_P09624 [cytoplasm] + 1.6898e-07 prot_P39726 [cytoplasm] + 1.6898e-07 prot_P48015 [cytoplasm] + 1.6898e-07 prot_P49095 [cytoplasm] -> 5,10-methylenetetrahydrofolate [mitochondrion] + ammonium [mitochondrion] + dihydrolipoamide [mitochondrion] | several | - | GCV3 [YAL044C] and GCV1 [YDR019C] and LPD1 [YFL018C] and GCV2 [YMR189W] | -
glycine-cleavage complex (lipoamide) (arm) | dihydrolipoamide + NAD -> pmet_r_0505 | mitochondrion | - | (GCV3 [YAL044C] and GCV1 [YDR019C] and LPD1 [YFL018C] and GCV2 [YMR189W]) or (KGD2 [YDR148C] and LPD1 [YFL018C] and KGD1 [YIL125W]) | -
glycine-cleavage complex (lipoamide) (No1) | 3.0899e-07 prot_P09624 [cytoplasm] + 3.0899e-07 prot_P39726 [cytoplasm] + 3.0899e-07 prot_P48015 [cytoplasm] + 3.0899e-07 prot_P49095 [cytoplasm] + pmet_r_0505 [mitochondrion] -> H+ [mitochondrion] + lipoamide [mitochondrion] + NADH [mitochondrion] | several | - | GCV3 [YAL044C] and GCV1 [YDR019C] and LPD1 [YFL018C] and GCV2 [YMR189W] | -
oxoglutarate dehydrogenase (lipoamide) (No1) | 2-oxoglutarate [mitochondrion] + H+ [mitochondrion] + lipoamide [mitochondrion] + 9.992e-06 prot_P09624 [cytoplasm] + 9.992e-06 prot_P19262 [cytoplasm] + 9.992e-06 prot_P20967 [cytoplasm] -> CO2 [mitochondrion] + S(8)-succinyldihydrolipoamide [mitochondrion] | several | - | KGD2 [YDR148C] and LPD1 [YFL018C] and KGD1 [YIL125W] | -
oxoglutarate dehydrogenase (dihydrolipoamide S-succinyltransferase) (No1) | CoA [mitochondrion] + S(8)-succinyldihydrolipoamide [mitochondrion] + 9.992e-06 prot_P09624 [cytoplasm] + 9.992e-06 prot_P19262 [cytoplasm] + 9.992e-06 prot_P20967 [cytoplasm] -> dihydrolipoamide [mitochondrion] + succinyl-CoA [mitochondrion] | several | - | KGD2 [YDR148C] and LPD1 [YFL018C] and KGD1 [YIL125W] | -
glycine-cleavage complex (lipoamide) (No2) | 9.992e-06 prot_P09624 [cytoplasm] + pmet_r_0505 [mitochondrion] + 9.992e-06 prot_P19262 [cytoplasm] + 9.992e-06 prot_P20967 [cytoplasm] -> H+ [mitochondrion] + lipoamide [mitochondrion] + NADH [mitochondrion] | several | - | KGD2 [YDR148C] and LPD1 [YFL018C] and KGD1 [YIL125W] | -
glycine-cleavage complex (lipoylprotein) (No1) | H+ [mitochondrion] + L-glycine [mitochondrion] + lipoylprotein [mitochondrion] + 1.6898e-07 prot_P09624 [cytoplasm] + 1.6898e-07 prot_P39726 [cytoplasm] + 1.6898e-07 prot_P48015 [cytoplasm] + 1.6898e-07 prot_P49095 [cytoplasm] -> CO2 [mitochondrion] + S(8)-aminomethyldihydrolipoylprotein [mitochondrion] | several | - | GCV3 [YAL044C] and GCV1 [YDR019C] and LPD1 [YFL018C] and GCV2 [YMR189W] | -
glycine-cleavage complex (lipoylprotein) (No1) | S(8)-aminomethyldihydrolipoylprotein [mitochondrion] + THF [mitochondrion] + 1.6898e-07 prot_P09624 [cytoplasm] + 1.6898e-07 prot_P39726 [cytoplasm] + 1.6898e-07 prot_P48015 [cytoplasm] + 1.6898e-07 prot_P49095 [cytoplasm] -> 5,10-methylenetetrahydrofolate [mitochondrion] + ammonium [mitochondrion] + dihydrolipoylprotein [mitochondrion] | several | - | GCV3 [YAL044C] and GCV1 [YDR019C] and LPD1 [YFL018C] and GCV2 [YMR189W] | -
glycine-cleavage complex (lipoylprotein) (No1) | dihydrolipoylprotein [mitochondrion] + NAD [mitochondrion] + 1.6898e-07 prot_P09624 [cytoplasm] + 1.6898e-07 prot_P39726 [cytoplasm] + 1.6898e-07 prot_P48015 [cytoplasm] + 1.6898e-07 prot_P49095 [cytoplasm] -> H+ [mitochondrion] + lipoylprotein [mitochondrion] + NADH [mitochondrion] | several | - | GCV3 [YAL044C] and GCV1 [YDR019C] and LPD1 [YFL018C] and GCV2 [YMR189W] | -
phosphopentomutase (arm) | alpha-D-ribose 1-phosphate(2-) -> pmet_r_0907 | cytoplasm | - | PGM1 [YKL127W] or PGM2 [YMR105C] or PRM15 [YMR278W] | -
phosphopentomutase (No1) | 1.292e-06 prot_P33401 + pmet_r_0907 -> ribose-5-phosphate | cytoplasm | - | PGM1 [YKL127W] | -
phosphopentomutase (reversible) (arm) | ribose-5-phosphate -> pmet_r_0907_REV | cytoplasm | - | PGM1 [YKL127W] or PGM2 [YMR105C] or PRM15 [YMR278W] | -
phosphopentomutase (reversible) (No1) | 1.292e-06 prot_P33401 + pmet_r_0907_REV -> alpha-D-ribose 1-phosphate(2-) | cytoplasm | - | PGM1 [YKL127W] | -
phosphopentomutase (reversible) (No2) | 1.292e-06 prot_P37012 + pmet_r_0907_REV -> alpha-D-ribose 1-phosphate(2-) | cytoplasm | - | PGM2 [YMR105C] | -
phosphopentomutase (reversible) (No3) | 1.6057e-06 prot_Q03262 + pmet_r_0907_REV -> alpha-D-ribose 1-phosphate(2-) | cytoplasm | - | PRM15 [YMR278W] | -
phosphopentomutase (No2) | 1.292e-06 prot_P37012 + pmet_r_0907 -> ribose-5-phosphate | cytoplasm | - | PGM2 [YMR105C] | -
phosphopentomutase (No3) | pmet_r_0907 + 1.6057e-06 prot_Q03262 -> ribose-5-phosphate | cytoplasm | - | PRM15 [YMR278W] | -
UDPglucose 4-epimerase (No1) | UDP-D-glucose + 6.8083e-06 prot_P04397 -> UDP-D-galactose | cytoplasm | - | GAL10 [YBR019C] | -
UDPglucose 4-epimerase (reversible) (No1) | UDP-D-galactose + 6.8083e-06 prot_P04397 -> UDP-D-glucose | cytoplasm | - | GAL10 [YBR019C] | -

Subsystem: Glycolysis